Glutathione metabolism in Enterococcus faecium E1185
Subsystem of AGORA2 Enterococcus faecium E1185, a genome-scale metabolic model of Enterococcus faecium E1185, version 2.01. It holds 4 reactions and 5 genes.

- L-cysteinylglycine + H2O => L-cysteine + Glycine in the cytosol. Alanyl Aminopeptidase (Cys-Gly) (EC 3.4.11.1, 3.4.11.2, 3.4.11.23, 3.4.13.-, 3.4.13.18), encoded by OGU_RS16720 or OGU_RS16960 or OGU_RS14600.
- ATP + L-cysteine + L-glutamate => ADP + gamma-L-Glutamyl-L-cysteine + H+ + phosphate in the cytosol. Gamma-Glutamylcysteine Synthetase (EC 6.3.2.2), encoded by OGU_RS15395.
- ATP + gamma-L-Glutamyl-L-cysteine + Glycine => ADP + Reduced glutathione + H+ + phosphate in the cytosol. Glutathione Synthetase (EC 6.3.2.3), encoded by OGU_RS15395.
- 2 Reduced glutathione + NADP+ <=> Oxidized glutathione + H+ + NADPH in the cytosol. glutathione disulfide reductase (EC 1.8.1.7), encoded by OGU_RS17565.

Genes: OGU_RS16720, OGU_RS16960, OGU_RS14600, OGU_RS15395, OGU_RS17565